AGORA2 Staphylococcus aureus subsp aureus VRS11a, a genome-scale metabolic model of Staphylococcus aureus subsp aureus VRS11a: subsystems with one or two reactions

Polycyclic aromatic hydrocarbon degradation
1. Salicylate hydroxylase (EC 1.14.13.1) (1H2NPTH)
   1-Hydroxy-2-naphthoate + 2 proton + Nicotinamide adenine dinucleotide - reduced + O2 → 1,2-Naphthalenediol + Carbon dioxide + Water + Nicotinamide adenine dinucleotide  (cytosol)
   Genes: MQU_RS16745
2. salicylate,NADH:oxygen oxidoreductase (1-hydroxylating, decarboxylating) (SALCACD), EC 1.14.13.1
   proton + Nicotinamide adenine dinucleotide - reduced + O2 + Salicylic acid, o-Hydroxybenzoic acid → Catechol + Carbon dioxide + Water + Nicotinamide adenine dinucleotide  (cytosol)
   Genes: MQU_RS16745

Benzoate degradation
1. 4-oxalocrotonate tautomerase (2HMCOXT), EC 5.3.2.6
   2-Hydroxymuconate ⇌ 4-Oxalocrotonate  (cytosol)
   Genes: MQU_RS12065

Vitamin B6 metabolism
1. 4-Hydroxy-L-threonine synthase (4HTHRS), EC 4.2.3.1
   Water + O-Phospho-4-hydroxy-L-threonine → 4-Hydroxy-L-threonine + hydrogenphosphate  (cytosol)
   Genes: MQU_RS11905
2. Pyridoxine biosynthesis glutamine amidotransferase (PLPS), EC 2.4.2.-
   Glyceraldehyde 3-phosphate + L-glutamine + D-ribulose 5-phosphate(2-) → L-glutamate + 3 Water + proton + hydrogenphosphate + Pyridoxal 5-phosphate  (cytosol)
   Genes: MQU_RS08030 or MQU_RS08025

Aminobenzoate degradation
1. 4-Nitrophenyl phosphate phosphohydrolase (4NTPPH2), EC 3.1.3.1, 3.1.3.2, 3.1.3.41
   4-nitrophenyl phosphate(2-) + Water → proton + hydrogenphosphate + 4-Hydroxynitrobenzene, p-Nitrophenol  (cytosol)
   Genes: MQU_RS18335
2. Acylamide aminohydrolase (BZAMAH), EC 3.5.1.4
   Benzamide + Water → benzoate + Ammonium  (cytosol)
   Genes: MQU_RS15390

Methane metabolism
1. D-arabino-3-Hexulose 6-phosphate formaldehyde-lyase (AB6P3HXLL), EC 4.1.2.43
   formaldehyde + D-ribulose 5-phosphate(2-) ⇌ D-arabino-6-Phospho-hex-3-ulose  (cytosol)
   Genes: MQU_RS08290
2. 6-phospho-3-hexuloisomerase (6P3HXI), EC 5.3.1.27
   D-arabino-6-Phospho-hex-3-ulose ⇌ D-Fructose 6-phosphate  (cytosol)
   Genes: MQU_RS08295

Oxidative phosphorylation
1. Cytochrome Cbb3 oxidase (Ubiquinol) (CCOuq), EC 1.10.3.10
   4 proton [cytosol] + 0.5 O2 [cytosol] + Ubiquinol-8 [cytosol] → Water [cytosol] + 4 proton [extracellular space] + Ubiquinone-8 [cytosol]
   Genes: 1116224.3.1003_10.peg or 1116224.3.1004_9.peg or 1116224.3.1005_11.peg or 1116224.3.1006_12.peg
2. Inorganic Diphosphatase (PPA), EC 3.6.1.1
   Water + Diphosphate → proton + 2 hydrogenphosphate  (cytosol)
   Genes: MQU_RS14945

tRNA Charging
1. glutamyl-tRNA reductase (GLUTRR), EC 1.2.1.70
   L-Glutamyl-tRNA(Glu) + proton + Nicotinamide adenine dinucleotide phosphate - reduced → L-Glutamate 1-semialdehyde + Nicotinamide adenine dinucleotide phosphate + tRNA (Glu)  (cytosol)
   Genes: MQU_RS13565
2. Glutamyl-tRNA synthetase (GLUTRS), EC 6.1.1.17
   ATP + L-glutamate + tRNA (Glu) → AMP + L-Glutamyl-tRNA(Glu) + Diphosphate  (cytosol)
   Genes: MQU_RS08070

Miscellaneous
1. Carboxylic Acid Dissociation (H2CO3D), EC 4.2.1.1
   Carbon dioxide + Water ⇌ proton + Bicarbonate  (cytosol)

Selenoamino acid metabolism
1. Cystathionine Gamma-Lyase (HMR_7137), EC 4.4.1.1
   Water + selenomethionine ⇌ 2-Oxobutanoate + Methaneselenol + Ammonium  (cytosol)
   Genes: 1116224.3.443.peg

Biosynthesis of siderophore group nonribosomal peptides
1. isochorismatase (ICHORT), EC 3.3.2.1
   Water + Isochorismate → 2,3-Dihydro-2,3-dihydroxybenzoate + Pyruvate  (cytosol)
   Genes: MQU_RS18430

Nitrogen metabolism
1. nitric oxide dioxygenase (NODOx), EC 1.14.12.17
   Nicotinamide adenine dinucleotide - reduced + 2 Nitric oxide + 2 O2 → proton + Nicotinamide adenine dinucleotide + 2 Nitrate  (cytosol)
   Genes: 1116224.3.248_88.peg
2. nitric oxide dioxygenase (NODOy), EC 1.14.12.17
   Nicotinamide adenine dinucleotide phosphate - reduced + 2 Nitric oxide + 2 O2 → proton + Nicotinamide adenine dinucleotide phosphate + 2 Nitrate  (cytosol)
   Genes: 1116224.3.248_88.peg

Lipoate metabolism
1. RE1944 (RE1944C), EC 2.3.1.65
   ATP + Lipoate ⇌ lipoyl-AMP(1-) + Diphosphate  (cytosol)
   Genes: MQU_RS10415 or MQU_RS07155

Sulfur metabolism
1. sulfite reductase (NADPH2) (SULRi), EC 1.8.1.2
   5 proton + 3 Nicotinamide adenine dinucleotide phosphate - reduced + Sulfite → 3 Water + Hydrogen sulfide + 3 Nicotinamide adenine dinucleotide phosphate  (cytosol)
   Genes: 1116224.3.2536_15.peg
2. Thioredoxin reductase (EC 1.8.1.9) (TRDRr)
   proton + Nicotinamide adenine dinucleotide phosphate - reduced + Oxidized thioredoxin ⇌ Nicotinamide adenine dinucleotide phosphate + Reduced thioredoxin  (cytosol)
   Genes: MQU_RS17085 or MQU_RS09250 or MQU_RS12635

Others
1. Peptide-methionine thioredoxin-disulfide S-oxidoreductase (TRDOXOX)
   Water + Peptide-L-methionine + Oxidized thioredoxin ⇌ Peptide-L-methionine (R)-S-oxide + Reduced thioredoxin  (cytosol)
   Genes: MQU_RS12370